Cardiolipin Biosynthesis CL(i-12:0/a-21:0/i-24:0/i-16:0)[rac] (PW438175)

Organism: Mus musculus
Category: Metabolic
Propagated by homology from PW376093

Summary
Cardiolipin (CL) is an important component of the inner mitochondrial membrane where it constitutes about 20% of the total lipid composition. It is essential for the optimal function of numerous enzymes that are involved in mitochondrial energy metabolism (Wikipedia). Cardiolipin biosynthesis occurs mainly in the mitochondria, but there also exists an alternative synthesis route for CDP-diacylglycerol that takes place in the endoplasmic reticulum. This second route may supplement this pathway. All membrane-localized enzymes are coloured dark green in the image. First, dihydroxyacetone phosphate (or glycerone phosphate) from glycolysis is used by the cytosolic enzyme glycerol-3-phosphate dehydrogenase [NAD(+)] to synthesize sn-glycerol 3-phosphate. Second, the mitochondrial outer membrane enzyme glycerol-3-phosphate acyltransferase esterifies an acyl-group to the sn-1 position of sn-glycerol 3-phosphate to form 1-acyl-sn-glycerol 3-phosphate (lysophosphatidic acid or LPA). Third, the enzyme 1-acyl-sn-glycerol-3-phosphate acyltransferase converts LPA into phosphatidic acid (PA or 1,2-diacyl-sn-glycerol 3-phosphate) by esterifying an acyl-group to the sn-2 position of the glycerol backbone. PA is then transferred to the inner mitochondrial membrane to continue cardiolipin synthesis. Fourth, magnesium-dependent phosphatidate cytidylyltransferase catalyzes the conversion of PA into CDP-diacylglycerol. Fifth, CDP-diacylglycerol--glycerol-3-phosphate 3-phosphatidyltransferase synthesizes phosphatidylglycerophosphate (PGP). Sixth, phosphatidylglycerophosphatase and protein-tyrosine phosphatase dephosphorylates PGP to form phosphatidylglycerol (PG). Last, cardiolipin synthase catalyzes the synthesis of cardiolipin by transferring a phosphatidyl group from a second CDP-diacylglycerol to PG. It requires a divalent metal cation cofactor.

Reactions among these elements
1. Dihydroxyacetone phosphate + NADH => Glycerol 3-phosphate + NAD; catalysed by Glycerol-3-phosphate dehydrogenase [NAD(+)], cytoplasmic (Gpd1)
2. Isododecanoyl-CoA + Glycerol 3-phosphate => Coenzyme A + LysoPA(i-12:0/0:0); catalysed by Glycerol-3-phosphate acyltransferase
3. LysoPA(i-12:0/0:0) + Anteisoheneicosanoyl-CoA => PA(i-12:0/a-21:0) + Coenzyme A; catalysed by 1-Acyl-sn-glycerol-3-phosphate acyltransferase epsilon
4. Cytidine triphosphate + PA(i-12:0/a-21:0) => Pyrophosphate + CDP-DG(i-12:0/a-21:0); catalysed by Phosphatidate cytidylyltransferase 2
5. CDP-DG(i-12:0/a-21:0) + Glycerol 3-phosphate => PGP(i-12:0/a-21:0) + Cytidine monophosphate; catalysed by CDP-diacylglycerol--glycerol-3-phosphate 3-phosphatidyltransferase, mitochondrial

Proteins
Glycerol-3-phosphate dehydrogenase [NAD(+)], cytoplasmic (Gpd1, P13707); Glycerol-3-phosphate dehydrogenase [NAD(+)], cytoplasmic (Gpd1, Q5DTS5); 1-Acyl-sn-glycerol-3-phosphate acyltransferase epsilon (Agpat5, Q9D1E8); 1-acyl-sn-glycerol-3-phosphate acyltransferase epsilon (Agpat5, Q8CGN6); Phosphatidate cytidylyltransferase 2 (Cds2, Q99L43); Phosphatidate cytidylyltransferase 2 (Cds2, Q6NSU1); CDP-diacylglycerol--glycerol-3-phosphate 3-phosphatidyltransferase, mitochondrial (Pgs1, Q8BHF7); CDP-diacylglycerol--glycerol-3-phosphate 3-phosphatidyltransferase, mitochondrial (Pgs1, Q8R4R7); Phosphatidylglycerophosphatase and protein-tyrosine phosphatase 1 (Ptpmt1, Q66GT5); Phosphatidylglycerophosphatase and protein-tyrosine phosphatase 1 (Ptpmt1, Q9D622); Glycerol-3-phosphate acyltransferase; Cardiolipin synthase

Genes in the diagram
Gpam, Crls1

Metabolites
Anteisoheneicosanoyl-CoA; CDP-DG(i-12:0/a-21:0); CDP-DG(i-24:0/i-16:0); Coenzyme A; Cytidine monophosphate; Cytidine triphosphate; Dihydroxyacetone phosphate; Glycerol 3-phosphate; Hydrogen Ion; Isododecanoyl-CoA; LysoPA(i-12:0/0:0); NAD; NADH; PA(i-12:0/a-21:0); PG(16:0/16:0); PGP(i-12:0/a-21:0); Phosphate; Pyrophosphate; Water